One subsystem of Path2Models BMID000000140680, a genome-scale metabolic model of Porphyromonas gingivalis (strain TDC60): 15 reactions and 20 genes.
The model assigns no subsystems; reactions are grouped by the KEGG pathway of their KEGG reaction, so a group may be only a fragment of its pathway. Arrows are two-way because the pipeline did not curate directions.

1. D-fructose-1,6-bisphosphate D-glyceraldehyde-3-phosphate-lyase (glycerone-phosphate-forming), EC 4.1.2.13
   D-fructofuranose 1,6-bisphosphate(4-) ⇌ D-glyceraldehyde 3-phosphate + glycerone phosphate  (intracellular)
   Genes: PGTDC60_1381 or MetaCyc_GJTB_1420_MONOMER
   KEGG R01068, R01070

2. 2-deoxy-D-ribose-5-phosphate acetaldehyde-lyase (D-glyceraldehyde-3-phosphate-forming), EC 4.1.2.4
   D-glyceraldehyde 3-phosphate + acetaldehyde ⇌ 2-deoxy-D-ribofuranose 5-phosphate(2-)  (intracellular)
   Genes: PGTDC60_0269 or MetaCyc_GJTB_272_MONOMER
   KEGG R01066

3. 2-deoxy-D-ribose 1-phosphate 1,5-phosphomutase, EC 5.4.2.7
   2-deoxy-alpha-D-ribose 1-phosphate(2-) ⇌ 2-deoxy-D-ribofuranose 5-phosphate(2-)  (intracellular)
   Genes: MetaCyc_GJTB_286_MONOMER
   KEGG R02749

4. Sedoheptulose-7-phosphate:D-glyceraldehyde-3-phosphate glycolaldehyde transferase, EC 2.2.1.1
   sedoheptulose 7-phosphate(2-) + D-glyceraldehyde 3-phosphate ⇌ D-xylulose 5-phosphate(2-) + D-ribose 5-phosphate  (intracellular)
   Genes: PGTDC60_1387 or MetaCyc_GJTB_1426_MONOMER
   KEGG R01641

5. ATP:D-ribose-5-phosphate diphosphotransferase, EC 2.7.6.1
   H(+) + AMP + 5-phosphoribosyl diphosphate ⇌ ATP + D-ribose 5-phosphate  (intracellular)
   Genes: PGTDC60_1322 or MetaCyc_GJTB_1359_MONOMER
   KEGG R01049

6. D-ribose-5-phosphate aldose-ketose-isomerase, EC 5.3.1.20, 5.3.1.6
   D-ribulose 5-phosphate(2-) ⇌ D-ribose 5-phosphate  (intracellular)
   Genes: PGTDC60_1388 or MetaCyc_GJTB_1427_MONOMER
   KEGG R01056

7. D-Ribulose-5-phosphate 3-epimerase, EC 5.1.3.1
   D-xylulose 5-phosphate(2-) ⇌ D-ribulose 5-phosphate(2-)  (intracellular)
   Genes: PGTDC60_0706 or MetaCyc_GJTB_723_MONOMER
   KEGG R01529

8. D-Fructose 6-phosphate:D-glyceraldehyde-3-phosphate glycolaldehyde transferase, EC 2.2.1.1
   D-xylulose 5-phosphate(2-) + D-erythrose 4-phosphate(2-) ⇌ D-glyceraldehyde 3-phosphate + beta-D-fructofuranose 6-phosphate(2-)  (intracellular)
   Genes: PGTDC60_1387 or MetaCyc_GJTB_1426_MONOMER
   KEGG R01067, R01830

9. sedoheptulose-7-phosphate:D-glyceraldehyde-3-phosphate glyceronetransferase, EC 2.2.1.2
   D-erythrose 4-phosphate(2-) + beta-D-fructofuranose 6-phosphate(2-) ⇌ sedoheptulose 7-phosphate(2-) + D-glyceraldehyde 3-phosphate  (intracellular)
   Genes: PGTDC60_0508 or MetaCyc_GJTB_518_MONOMER
   KEGG R01827, R08575

10. D-Fructose-1,6-bisphosphate 1-phosphohydrolase, EC 3.1.3.11
   H2O + D-fructofuranose 1,6-bisphosphate(4-) ⇌ beta-D-fructofuranose 6-phosphate(2-) + phosphate  (intracellular)
   Genes: PGTDC60_1909 or MetaCyc_GJTB_1960_MONOMER
   KEGG R00762, R04780

11. alpha-D-Glucose 6-phosphate ketol-isomerase, EC 5.3.1.9
   beta-D-fructofuranose 6-phosphate(2-) ⇌ alpha-D-glucose 6-phosphate(2-)  (intracellular)
   Genes: PGTDC60_2100 or MetaCyc_GJTB_2154_MONOMER
   KEGG R02740

12. alpha-D-Glucose 6-phosphate ketol-isomerase, EC 5.1.3.15, 5.3.1.9
   alpha-D-glucose 6-phosphate(2-) ⇌ beta-D-glucose 6-phosphate(2-)  (intracellular)
   Genes: PGTDC60_2100
   KEGG R02739

13. ATP:D-fructose-6-phosphate 1-phosphotransferase, EC 2.7.1.11
   H(+) + D-fructofuranose 1,6-bisphosphate(4-) + ADP ⇌ ATP + beta-D-fructofuranose 6-phosphate(2-)  (intracellular)
   Genes: PGTDC60_1909
   KEGG R00756, R04779

14. ADP:D-fructose-6-phosphate 1-phosphotransferase, EC 2.7.1.146
   H(+) + AMP + D-fructofuranose 1,6-bisphosphate(4-) ⇌ ADP + beta-D-fructofuranose 6-phosphate(2-)  (intracellular)
   Genes: PGTDC60_1909
   KEGG R05805, R09084

15. ATP:(R)-glycerate 2-phosphotransferase, EC 2.7.1.165, 2.7.1.31
   H(+) + 2-phospho-D-glycerate + ADP ⇌ D-glycerate + ATP  (intracellular)
   Genes: MetaCyc_GJTB_127_MONOMER
   KEGG R08572

Genes: PGTDC60_1381, MetaCyc_GJTB_1420_MONOMER, PGTDC60_1909, MetaCyc_GJTB_1960_MONOMER, PGTDC60_2100, MetaCyc_GJTB_2154_MONOMER, PGTDC60_0269, MetaCyc_GJTB_272_MONOMER, PGTDC60_1322, MetaCyc_GJTB_1359_MONOMER, PGTDC60_1387, MetaCyc_GJTB_1426_MONOMER, PGTDC60_1388, MetaCyc_GJTB_1427_MONOMER, PGTDC60_0706, MetaCyc_GJTB_723_MONOMER, PGTDC60_0508, MetaCyc_GJTB_518_MONOMER, MetaCyc_GJTB_286_MONOMER, MetaCyc_GJTB_127_MONOMER

Subsystem: Pentose phosphate pathway